Teichoic acid biosynthesis - Burkholderia mallei 2002734299
KEGG pathway bmab00552
Organism: Burkholderia mallei 2002734299 (Prokaryotes > Bacteria > Betaproteobacteria > Burkholderia)
Projected from a reference pathway through KEGG orthologs, so not all of it need apply to this organism.
Class: Metabolism > Glycan biosynthesis and metabolism

Reactions:
* di-trans,poly-cis-Undecaprenyl diphosphate => di-trans,poly-cis-Undecaprenyl phosphate. di-trans,poly-cis-Undecaprenyl diphosphate + H2O <=> di-trans,poly-cis-Undecaprenyl phosphate + Orthophosphate (R05627, EC 3.6.1.27). Catalysed by undecaprenyl-diphosphatase: uppP (BM45_752); undecaprenyl-diphosphatase: BM45_4417.
